Folate biosynthesis - Pseudomonas fluorescens Pf0-1
KEGG pathway pfo00790
Organism: Pseudomonas fluorescens Pf0-1 (Prokaryotes > Bacteria > other Gammaproteobacteria > Pseudomonas)
Derived from the reference map by orthology, which does not show that the pathway is active here.
Class: Metabolism > Metabolism of cofactors and vitamins

## Tetrahydrofolate biosynthesis, GTP => THF (module M00126, complete in this genome)
(1) GTP => Formamidopyrimidine nucleoside triphosphate. GTP + H2O <=> Formamidopyrimidine nucleoside triphosphate (R00428, EC 3.5.4.16). Catalysed by GTP cyclohydrolase IA: Pfl01_1715, Pfl01_0891; GTP cyclohydrolase IB: Pfl01_5658.
(2) Formamidopyrimidine nucleoside triphosphate => 2,5-Diaminopyrimidine nucleoside triphosphate. Formamidopyrimidine nucleoside triphosphate + H2O <=> 2,5-Diaminopyrimidine nucleoside triphosphate + Formate (R05046, EC 3.5.4.16). Catalysed by GTP cyclohydrolase IA: Pfl01_1715, Pfl01_0891; GTP cyclohydrolase IB: Pfl01_5658.
(3) 2,5-Diaminopyrimidine nucleoside triphosphate <=> 2,5-Diamino-6-(5'-triphosphoryl-3',4'-trihydroxy-2'-oxopentyl)-amino-4-oxopyrimidine (R05048, EC 3.5.4.16). Catalysed by GTP cyclohydrolase IA: Pfl01_1715, Pfl01_0891; GTP cyclohydrolase IB: Pfl01_5658.
(4) 2,5-Diamino-6-(5'-triphosphoryl-3',4'-trihydroxy-2'-oxopentyl)-amino-4-oxopyrimidine => 7,8-Dihydroneopterin 3'-triphosphate. 7,8-Dihydroneopterin 3'-triphosphate + H2O <=> 2,5-Diamino-6-(5'-triphosphoryl-3',4'-trihydroxy-2'-oxopentyl)-amino-4-oxopyrimidine (R04639, EC 3.5.4.16). Catalysed by GTP cyclohydrolase IA: Pfl01_1715, Pfl01_0891; GTP cyclohydrolase IB: Pfl01_5658.
(5) 7,8-Dihydroneopterin 3'-triphosphate => Dihydroneopterin phosphate. Reaction R04638. No gene is listed for this step.
(6) Dihydroneopterin phosphate => 7,8-Dihydroneopterin. Reaction R04621. No gene is listed for this step.
- Alternative to steps 5-6: 7,8-Dihydroneopterin 3'-triphosphate => 7,8-Dihydroneopterin. 7,8-Dihydroneopterin 3'-triphosphate + 3 H2O <=> 7,8-Dihydroneopterin + 3 Orthophosphate (R04620, EC 3.1.3.1). Catalysed by alkaline phosphatase D: Pfl01_3435, phoD (Pfl01_0796), Pfl01_0461.
(7) 7,8-Dihydroneopterin => 6-(Hydroxymethyl)-7,8-dihydropterin. 7,8-Dihydroneopterin <=> Glycolaldehyde + 6-(Hydroxymethyl)-7,8-dihydropterin (R03504, EC 4.1.2.25). Catalysed by 7,8-dihydroneopterin aldolase/epimerase/oxygenase: folB (Pfl01_5144).
(8) 6-(Hydroxymethyl)-7,8-dihydropterin => 6-Hydroxymethyl-7,8-dihydropterin diphosphate. ATP + 6-(Hydroxymethyl)-7,8-dihydropterin <=> AMP + 6-Hydroxymethyl-7,8-dihydropterin diphosphate (R03503, EC 2.7.6.3). Catalysed by 2-amino-4-hydroxy-6-hydroxymethyldihydropteridine diphosphokinase: folK (Pfl01_4810), Pfl01_5143.
(9) From the product of step 7: 6-(Hydroxymethyl)-7,8-dihydropterin => Dihydropteroate. 6-(Hydroxymethyl)-7,8-dihydropterin + 4-Aminobenzoate <=> Dihydropteroate + H2O (R03066, EC 2.5.1.15). Catalysed by dihydropteroate synthase: Pfl01_0773.
(10) From the product of step 8: 6-Hydroxymethyl-7,8-dihydropterin diphosphate => Dihydropteroate. 6-Hydroxymethyl-7,8-dihydropterin diphosphate + 4-Aminobenzoate <=> Diphosphate + Dihydropteroate (R03067, EC 2.5.1.15). Catalysed by dihydropteroate synthase: Pfl01_0773.
(11) Dihydropteroate => Dihydrofolate. ATP + Dihydropteroate + L-Glutamate <=> ADP + Orthophosphate + Dihydrofolate (R02237, EC 6.3.2.12, 6.3.2.17). Catalysed by dihydrofolate synthase / folylpolyglutamate synthase: folC (Pfl01_1899).
(12) Dihydrofolate <=> Tetrahydrofolate. Tetrahydrofolate + NAD+ <=> Dihydrofolate + NADH + H+ (R00936, EC 1.5.1.3). Catalysed by dihydrofolate reductase: folA (Pfl01_5361); dihydromonapterin reductase / dihydrofolate reductase: Pfl01_0892. Alternatively: Tetrahydrofolate + NADP+ <=> Dihydrofolate + NADPH + H+ (R00939, EC 1.5.1.3). Catalysed by dihydrofolate reductase: folA; dihydromonapterin reductase / dihydrofolate reductase: Pfl01_0892.

## PreQ1 biosynthesis, GTP => 7-Aminomethyl-7-deazaguanine (module M00988, complete in this genome)
(1) GTP => Formamidopyrimidine nucleoside triphosphate. Reaction R00428 (Pfl01_1715, Pfl01_0891, Pfl01_5658), as in step 1 of module M00126.
(2) Formamidopyrimidine nucleoside triphosphate => 2,5-Diaminopyrimidine nucleoside triphosphate. Reaction R05046 (Pfl01_1715, Pfl01_0891, Pfl01_5658), as in step 2 of module M00126.
(3) 2,5-Diaminopyrimidine nucleoside triphosphate => 2,5-Diamino-6-(5'-triphosphoryl-3',4'-trihydroxy-2'-oxopentyl)-amino-4-oxopyrimidine. Reaction R05048 (Pfl01_1715, Pfl01_0891, Pfl01_5658), as in step 3 of module M00126.
(4) 2,5-Diamino-6-(5'-triphosphoryl-3',4'-trihydroxy-2'-oxopentyl)-amino-4-oxopyrimidine => 7,8-Dihydroneopterin 3'-triphosphate. Reaction R04639 (Pfl01_1715, Pfl01_0891, Pfl01_5658), as in step 4 of module M00126.
(5) 7,8-Dihydroneopterin 3'-triphosphate => 6-Carboxy-5,6,7,8-tetrahydropterin. 7,8-Dihydroneopterin 3'-triphosphate + H2O <=> 6-Carboxy-5,6,7,8-tetrahydropterin + Acetaldehyde + Triphosphate (R09959, EC 4.1.2.50). Catalysed by 6-pyruvoyltetrahydropterin/6-carboxytetrahydropterin synthase: Pfl01_3776.
(6) 6-Carboxy-5,6,7,8-tetrahydropterin => 7-Carboxy-7-carbaguanine. 6-Carboxy-5,6,7,8-tetrahydropterin <=> 7-Carboxy-7-carbaguanine + Ammonia (R10002, EC 4.3.99.3). Catalysed by 7-carboxy-7-deazaguanine synthase: Pfl01_4399.
(7) 7-Carboxy-7-carbaguanine => 7-Cyano-7-carbaguanine. 2 ATP + Ammonia + 7-Carboxy-7-carbaguanine <=> 2 AMP + 2 Diphosphate + 7-Cyano-7-carbaguanine (R09978, EC 6.3.4.20). Catalysed by 7-cyano-7-deazaguanine synthase: Pfl01_4398.
(8) 7-Cyano-7-carbaguanine => 7-Aminomethyl-7-carbaguanine. 7-Aminomethyl-7-carbaguanine + 2 NADP+ <=> 7-Cyano-7-carbaguanine + 2 NADPH + 2 H+ (R07605, EC 1.7.1.13). Catalysed by 7-cyano-7-deazaguanine reductase: Pfl01_3853.

## Molybdenum cofactor biosynthesis, GTP => molybdenum cofactor (module M00880, complete in this genome)
(1) GTP => (8S)-3',8-Cyclo-7,8-dihydroguanosine 5'-triphosphate. GTP + S-Adenosyl-L-methionine + Reduced acceptor <=> (8S)-3',8-Cyclo-7,8-dihydroguanosine 5'-triphosphate + 5'-Deoxyadenosine + L-Methionine + Acceptor (R09394, EC 4.1.99.22). Catalysed by GTP 3',8-cyclase: moaA (Pfl01_4147), Pfl01_3388.
(2) (8S)-3',8-Cyclo-7,8-dihydroguanosine 5'-triphosphate => Precursor Z. (8S)-3',8-Cyclo-7,8-dihydroguanosine 5'-triphosphate + H2O <=> Precursor Z + Diphosphate (R11372, EC 4.6.1.17). Catalysed by cyclic pyranopterin monophosphate synthase: Pfl01_0964, moaC (Pfl01_2147).
(3) Precursor Z => Molybdopterin. Precursor Z + 2 Thiocarboxy-[sulfur-carrier protein] <=> Molybdopterin + 2 Sulfur-carrier protein (R09395, EC 2.8.1.12). Catalysed by molybdopterin synthase catalytic subunit: Pfl01_0966, moaE (Pfl01_2145).
(4) Molybdopterin => Adenylated molybdopterin. ATP + Molybdopterin <=> Diphosphate + Adenylated molybdopterin (R09726, EC 2.7.7.75). Catalysed by molybdopterin adenylyltransferase: moaB (Pfl01_3961), Pfl01_2150.
(5) Adenylated molybdopterin => Molybdoenzyme molybdenum cofactor. Adenylated molybdopterin + Molybdate <=> Molybdoenzyme molybdenum cofactor + AMP + H2O (R09735, EC 2.10.1.1). Catalysed by molybdopterin molybdotransferase: moeA (Pfl01_3960), moeA (Pfl01_2151).

## Further reactions
- GTP => 2,5-Diamino-6-(5-phospho-D-ribosylamino)pyrimidin-4(3H)-one. GTP + 4 H2O <=> Formate + 2,5-Diamino-6-(5-phospho-D-ribosylamino)pyrimidin-4(3H)-one + 2 Orthophosphate (R00425, EC 3.5.4.25). Catalysed by GTP cyclohydrolase II: ribA (Pfl01_5011); 3,4-dihydroxy 2-butanone 4-phosphate synthase / GTP cyclohydrolase II: ribB (Pfl01_5017), Pfl01_3240.
- 7,8-Dihydroneopterin 3'-triphosphate => 6-Pyruvoyltetrahydropterin. 7,8-Dihydroneopterin 3'-triphosphate <=> 6-Pyruvoyltetrahydropterin + Triphosphate (R04286, EC 4.2.3.12). Catalysed by 6-pyruvoyltetrahydropterin/6-carboxytetrahydropterin synthase: Pfl01_3776.
- 7,8-Dihydroneopterin 3'-triphosphate <=> 7,8-Dihydromonapterin 3'-triphosphate (R11082, EC 5.1.99.7). Catalysed by D-erythro-7,8-dihydroneopterin triphosphate epimerase: Pfl01_0890.
- 7,8-Dihydroneopterin => 7,8-Dihydroxanthopterin. 7,8-Dihydroneopterin + Oxygen <=> 7,8-Dihydroxanthopterin + Formate + Glycolaldehyde (R11037, EC 1.13.11.81). Catalysed by 7,8-dihydroneopterin aldolase/epimerase/oxygenase: folB.
- 7,8-Dihydroneopterin <=> 7,8-Dihydromonapterin (R11073, EC 5.1.99.8). Catalysed by 7,8-dihydroneopterin aldolase/epimerase/oxygenase: folB.
- 7,8-Dihydromonapterin => 5,6,7,8-Tetrahydromonapterin. 5,6,7,8-Tetrahydromonapterin + NADP+ <=> 7,8-Dihydromonapterin + NADPH + H+ (R11019, EC 1.5.1.50). Catalysed by dihydromonapterin reductase / dihydrofolate reductase: Pfl01_0892.
- Dihydrofolate <=> Folate. Dihydrofolate + NAD+ <=> Folate + NADH + H+ (R02235, EC 1.5.1.3). Catalysed by dihydrofolate reductase: folA.
- Folate => Tetrahydrofolate. Tetrahydrofolate + 2 NAD+ <=> Folate + 2 NADH + 2 H+ (R00937, EC 1.5.1.3). Catalysed by dihydrofolate reductase: folA.
- Tetrahydrofolate <=> THF-L-glutamate. ATP + Tetrahydrofolate + L-Glutamate <=> ADP + Orthophosphate + THF-L-glutamate (R00942, EC 6.3.2.17). Catalysed by dihydrofolate synthase / folylpolyglutamate synthase: folC.
- Folate => Tetrahydrofolate. Tetrahydrofolate + 2 NADP+ <=> Folate + 2 NADPH + 2 H+ (R00940, EC 1.5.1.3). Catalysed by dihydrofolate reductase: folA.
- Dihydrofolate <=> Folate. Dihydrofolate + NADP+ <=> Folate + NADPH + H+ (R02236, EC 1.5.1.3). Catalysed by dihydrofolate reductase: folA.
- Tetrahydrobiopterin => 4a-Hydroxytetrahydrobiopterin. L-Phenylalanine + Tetrahydrobiopterin + Oxygen <=> L-Tyrosine + 4a-Hydroxytetrahydrobiopterin (R07211, EC 1.14.16.1). Catalysed by phenylalanine-4-hydroxylase: Pfl01_1499.
- 4a-Hydroxytetrahydrobiopterin => Dihydrobiopterin. 4a-Hydroxytetrahydrobiopterin <=> Dihydrobiopterin + H2O (R04734, EC 4.2.1.96). Catalysed by 4a-hydroxytetrahydrobiopterin dehydratase: Pfl01_1498.
- 7,8-Dihydrobiopterin => Tetrahydrobiopterin. Tetrahydrobiopterin + NADP+ <=> 7,8-Dihydrobiopterin + NADPH + H+ (R11765, EC 1.5.1.3). Catalysed by dihydrofolate reductase: folA.
- Molybdoenzyme molybdenum cofactor => Guanylyl molybdenum cofactor. Molybdoenzyme molybdenum cofactor + GTP <=> Guanylyl molybdenum cofactor + Diphosphate (R11581, EC 2.7.7.77). Catalysed by molybdenum cofactor guanylyltransferase: mobA (Pfl01_3962).
- Molybdoenzyme molybdenum cofactor => Cytidylyl molybdenum cofactor. Molybdoenzyme molybdenum cofactor + CTP <=> Cytidylyl molybdenum cofactor + Diphosphate (R11582, EC 2.7.7.76). Catalysed by molybdenum cofactor cytidylyltransferase: Pfl01_4167.
- Chorismate => 4-Amino-4-deoxychorismate. Chorismate + L-Glutamine <=> 4-Amino-4-deoxychorismate + L-Glutamate (R01716, EC 2.6.1.85). Catalysed by para-aminobenzoate synthetase component I: pabB (Pfl01_1759).
- 4-Amino-4-deoxychorismate => 4-Aminobenzoate. 4-Amino-4-deoxychorismate <=> 4-Aminobenzoate + Pyruvate (R05553, EC 4.1.3.38). Catalysed by 4-amino-4-deoxychorismate lyase: pabC (Pfl01_4154).
- THF-polyglutamate <=> THF-polyglutamate. ATP + THF-polyglutamate(n) + L-Glutamate <=> ADP + Orthophosphate + THF-polyglutamate(n+1) (R04241, EC 6.3.2.17). Catalysed by dihydrofolate synthase / folylpolyglutamate synthase: folC.

## Modules complete in this genome
- Tetrahydrofolate biosynthesis, GTP => THF (M00126)
- Molybdenum cofactor biosynthesis, GTP => molybdenum cofactor (M00880)
- PreQ1 biosynthesis, GTP => 7-Aminomethyl-7-deazaguanine (M00988)
